beta-Alanine metabolism in an organism or community that the file does not name
Subsystem of 1496.2545.PATRIC.KEGGprot.bhi (csbl/cdifficile_diet_interactions), a genome-scale metabolic model of an organism or community that the file does not name. It holds 4 reactions and 4 genes.
The model file names no subsystems; reactions are grouped by the subsystem or pathway that their identifiers have in BiGG, VMH, KEGG or MetaCyc, so a group may be only a fragment of its pathway.
Gene identifiers with a prefix, such as psyt:DSAG12_01122, appear to be sequence matches in KEGG and can belong to other species.

1. Propanoyl-Coa:(Acceptor) 2,3-Oxidoreductase (rxn32155_c), EC 1.3.99.3
   Acrylyl-CoA + FADH2 => FAD + Propionyl-CoA  (cytosol)
   Genes: psyt:DSAG12_01122

2. 3-aminopropanal:NAD+ oxidoreductase (rxn31895_c), EC 1.2.1.-, 1.2.1.19, 1.2.1.3
   3-Aminopropanal + H2O + NAD <=> NADH + 2 H+ + beta-Alanine  (cytosol)
   Genes: cdc:CD196_2070

3. 3-Aminopropanoate:2-oxoglutarate aminotransferase (rxn28267_c), EC 2.6.1.19, 2.6.1.55
   2-Oxoglutarate + beta-Alanine <=> L-Glutamate + 3-Oxopropanoate  (cytosol)
   Genes: cdf:CD630_21580

4. Pantoate:Beta-Alanine Ligase (Amp-Forming) (rxn35352_c), EC 6.3.2.1
   ATP + beta-Alanine + Pantoate => PPi + AMP + 2 H+ + PAN  (cytosol)
   Genes: cdc:CD196_1384